One subsystem of GCA_030296915.1 (dienerlab/2026_strain_course), a genome-scale metabolic model of an organism or community that the file does not name: 6 reactions and 4 genes.

1. BAI3OXO-OXRED-RXN, EC 1.3.1.115
   NAD + 3-dehydrocholoyl-CoA -> H+ + NADH + 3-dehydro-delta4-choloyl-CoA  (cytosol)
   Genes: AP028031_1_1524 or AP028031_1_1535

2. 3-dehydro-bile acid Δ4,6-reductase, EC 1.3.1.116
   H+ + NADH + 12alpha-Hydroxy-3-oxochola-4,6-dienoate -> NAD + 12-alpha-hydroxy-3 oxochol-4-enoate  (cytosol)
   Genes: AP028031_1_1524 or AP028031_1_1535

3. rxn43871_c0, EC 1.3.1.114
   H+ + NADH + 12-alpha-hydroxy-3 oxochol-4-enoate -> NAD + (5beta,12alpha)-12-hydroxy-3-oxocholan-24-oate  (cytosol)
   Genes: AP028031_1_1477 or AP028031_1_881

4. 3-oxocholoyl-CoA 4-desaturase, EC 1.3.1.115
   NAD + 3-dehydrochenodeoxycholoyl-CoA <-> H+ + NADH + 7alpha-hydroxy-3-oxochol-4-en-24-oyl-CoA  (cytosol)
   Genes: AP028031_1_1524 or AP028031_1_1535

5. 3-dehydro-bile acid Δ4,6-reductase, EC 1.3.1.116
   H+ + NADH + 3-oxochol-4,6-dienoate-c0 -> NAD + 3-oxochol-4-en-24-oate-c0  (cytosol)
   Genes: AP028031_1_1524 or AP028031_1_1535

6. 3-dehydro-bile acid Δ4,6-reductase, EC 1.3.1.114
   H+ + NADH + 3-oxochol-4-en-24-oate-c0 -> NAD + 3-Oxo-5beta-cholanate  (cytosol)
   Genes: AP028031_1_1477 or AP028031_1_881

Subsystem: BAI-PWY